# Cardiolipin Biosynthesis CL(18:0/22:5(4Z,7Z,10Z,13Z,16Z)/20:3(11Z,14Z,17Z)/22:5(4Z,7Z,10Z,13Z,16Z)) (SMP0213420)

Organism: Homo sapiens
Category: Metabolite Pathway / Metabolic

## Description
Cardiolipin (CL) is an important component of the inner mitochondrial membrane where it constitutes about 20% of the total lipid composition. It is essential for the optimal function of numerous enzymes that are involved in mitochondrial energy metabolism (Wikipedia). Cardiolipin biosynthesis occurs mainly in the mitochondria, but there also exists an alternative synthesis route for CDP-diacylglycerol that takes place in the endoplasmic reticulum. This second route may supplement this pathway. All membrane-localized enzymes are coloured dark green in the image. First, dihydroxyacetone phosphate (or glycerone phosphate) from glycolysis is used by the cytosolic enzyme glycerol-3-phosphate dehydrogenase [NAD(+)] to synthesize sn-glycerol 3-phosphate. Second, the mitochondrial outer membrane enzyme glycerol-3-phosphate acyltransferase esterifies an acyl-group to the sn-1 position of sn-glycerol 3-phosphate to form 1-acyl-sn-glycerol 3-phosphate (lysophosphatidic acid or LPA). Third, the enzyme 1-acyl-sn-glycerol-3-phosphate acyltransferase converts LPA into phosphatidic acid (PA or 1,2-diacyl-sn-glycerol 3-phosphate) by esterifying an acyl-group to the sn-2 position of the glycerol backbone. PA is then transferred to the inner mitochondrial membrane to continue cardiolipin synthesis. Fourth, magnesium-dependent phosphatidate cytidylyltransferase catalyzes the conversion of PA into CDP-diacylglycerol. Fifth, CDP-diacylglycerol--glycerol-3-phosphate 3-phosphatidyltransferase synthesizes phosphatidylglycerophosphate (PGP). Sixth, phosphatidylglycerophosphatase and protein-tyrosine phosphatase dephosphorylates PGP to form phosphatidylglycerol (PG). Last, cardiolipin synthase catalyzes the synthesis of cardiolipin by transferring a phosphatidyl group from a second CDP-diacylglycerol to PG. It requires a divalent metal cation cofactor.

## Reactions among these elements
1. Dihydroxyacetone phosphate + NADH => Glycerol 3-phosphate + NAD; enzyme: Glycerol-3-phosphate dehydrogenase [NAD(+)], cytoplasmic (GPD1)
2. LysoPA(18:0/0:0) + Osbondoyl-CoA => PA(18:0/22:5(4Z,7Z,10Z,13Z,16Z)) + Coenzyme A; enzyme: 1-Acyl-sn-glycerol-3-phosphate acyltransferase epsilon (AGPAT5)
3. Cytidine triphosphate + PA(18:0/22:5(4Z,7Z,10Z,13Z,16Z)) => Pyrophosphate + CDP-DG(18:0/22:5(4Z,7Z,10Z,13Z,16Z)); enzyme: Phosphatidate cytidylyltransferase 2 (CDS2)
4. CDP-DG(18:0/22:5(4Z,7Z,10Z,13Z,16Z)) + Glycerol 3-phosphate => PGP(18:0/22:5(4Z,7Z,10Z,13Z,16Z)) + Cytidine monophosphate; enzyme: CDP-diacylglycerol--glycerol-3-phosphate 3-phosphatidyltransferase, mitochondrial (PGS1)

## Proteins
Glycerol-3-phosphate dehydrogenase [NAD(+)], cytoplasmic (GPD1, P21695); 1-Acyl-sn-glycerol-3-phosphate acyltransferase epsilon (AGPAT5, Q9NUQ2); Phosphatidate cytidylyltransferase 2 (CDS2, O95674); CDP-diacylglycerol--glycerol-3-phosphate 3-phosphatidyltransferase, mitochondrial (PGS1, Q32NB8); Phosphatidylglycerophosphatase and protein-tyrosine phosphatase 1 (PTPMT1, Q8WUK0); Cardiolipin synthase (CRLS1, Q9UJA2); Glycerol-3-phosphate acyltransferase

## Genes in the diagram
GPAM

## Metabolites
CDP-DG(18:0/22:5(4Z,7Z,10Z,13Z,16Z)); Coenzyme A; Cytidine monophosphate; Cytidine triphosphate; Dihydroxyacetone phosphate; Glycerol 3-phosphate; Heptadecanoyl-CoA; Hydrogen Ion; LysoPA(18:0/0:0); NAD; NADH; Osbondoyl-CoA; PA(18:0/22:5(4Z,7Z,10Z,13Z,16Z)); PG(16:0/16:0); PGP(18:0/22:5(4Z,7Z,10Z,13Z,16Z)); Phosphate; Pyrophosphate; Water

## References
PMID 16678169, PMID 21173190, PMID 22409430, PMID 18238778, PMID 16460752, PMID 24549054, PMID 7772607, PMID 14702039, PMID 17974005